GCF_020709315.1 (pascalaldo/bigg_models_data): Lysine biosynthesis
Organism: an organism or community that the file does not name
4 reactions and 3 genes.
The model file names no subsystems; reactions are grouped by the subsystem or pathway that their identifiers have in BiGG, VMH, KEGG or MetaCyc, so a group may be only a fragment of its pathway.

- 2,3-Dihydrodipicolinate + H+ + Nicotinamide adenine dinucleotide - reduced -> Nicotinamide adenine dinucleotide + 2,3,4,5-Tetrahydrodipicolinate in the cytosol. Dihydrodipicolinate reductase (NADH) reversible (EC 1.3.1.26), encoded by CLOINNGCF_020709315_00915. MetaNetX MNXR134417.
- Acetyl-CoA + H2O + 2,3,4,5-Tetrahydrodipicolinate <-> Coenzyme A + N-Acetyl-L-2-amino-6-oxopimelate in the cytosol. L-2,3,4,5-tetrahydrodipicolinate N2-acetyltransferase (EC 2.3.1.-, 2.3.1.89), encoded by CLOINNGCF_020709315_00910. Rhea 13085, 13086; KEGG R04364; MetaNetX MNXR95864.
- L-Glutamate + N-Acetyl-L-2-amino-6-oxopimelate <-> 2-Oxoglutarate + N6-Acetyl-LL-2,6-diaminoheptanedioate in the cytosol. E N-acetyl-L,L-diaminopimelate aminotransferase (EC 2.6.1.-), no gene assigned. Rhea 25315, 25316; KEGG R04467; MetaNetX MNXR95434.
- H2O + N6-Acetyl-LL-2,6-diaminoheptanedioate <-> LL-2,6-Diaminoheptanedioate + Acetate in the cytosol. N-acetyl-L,L-diaminopimelate deacetylase (EC 3.5.1.47), encoded by CLOINNGCF_020709315_00940. Rhea 20405, 20406; KEGG R02733; MetaNetX MNXR97140.